Generated by homology with MetaCyc database (JunGeng/Microbiota-D3): sucrose biosynthesis I (from photosynthesis)
Organism: Blautia hansenii DSM 20583
4 reactions and 7 genes.

- beta-D-fructose 1,6-bisphosphate ⇌ glycerone phosphate + D-glyceraldehyde 3-phosphate in the system. fructose-bisphosphate aldolase;fructose-1,6-bisphosphate aldolase;D-fructose-1,6-bisphosphate D-glyceraldehyde-3-phosphate-lyase (glycerone-phosphate-forming);fructose bisphosphate aldolase;D-fructose 1,6-bisphosphate aldolase (EC 4.1.2.13), encoded by CGC63_RS10875 [WP_003019830.1] or fba [WP_009246385.1].
- D-glyceraldehyde 3-phosphate + NAD+ + phosphate ⇌ 3-phospho-D-glyceroyl-phosphate + NADH + H+ in the system. glyceraldehyde-3-phosphate dehydrogenase;NAD-dependent glyceraldehyde-3-phosphate dehydrogenase;NAD+-dependent glyceraldehyde-3-phosphate dehydrogenase;glyceraldehyde 3-phosphate dehydrogenase (EC 1.2.1.12), encoded by gap [WP_039924906.1].
- ATP + 3-phospho-D-glycerate ⇌ ADP + 3-phospho-D-glyceroyl-phosphate in the system. phosphoglycerate kinase;3-phosphoglycerate kinase (EC 2.7.2.3), encoded by CGC63_RS10510 [WP_003019980.1].
- D-glucose-6-phosphate ⇌ beta-D-fructofuranose 6-phosphate in the system. phosphohexose isomerase;phosphoglucose isomerase;glucose-6-phosphate isomerase;Glucose-6-phosphate isomerase;glucose 6-phosphate isomerase (EC 5.3.1.9), encoded by CGC63_RS15535 [WP_003019839.1] or CGC63_RS01960 [WP_004221447.1] or CGC63_RS04525 [WP_004223388.1].

Genes: gap, CGC63_RS10875, fba, CGC63_RS10510, CGC63_RS15535, CGC63_RS01960, CGC63_RS04525